One subsystem of 523796.83 (emmamglass/PATHGENN), a genome-scale metabolic model of Staphylococcus aureus subsp. aureus ST398: 3 reactions and 5 genes.
The model file names no subsystems; reactions are grouped by the subsystem or pathway that their identifiers have in BiGG, VMH, KEGG or MetaCyc, so a group may be only a fragment of its pathway.
The model names genes by KEGG entries, such as sud:ST398NM01_2574. These are probably homologs, not this organism's own genes.

1. rxn03704, EC 1.13.11.2
   3-Vinylcatechol + O2 → 2-Hydroxy-6-oxoocta-2,4,7-trienoate + H+  (cytosol)
   Genes: sud:ST398NM01_2574 or sud:ST398NM01_1192

2. rxn03798, EC 2.8.3.1
   Acetate + Lactoyl-CoA ⇌ Acetyl-CoA + L-Lactate  (cytosol)
   Genes: sug:SAPIG0245

3. Acrylamidase, EC 3.5.1.4
   Acrylamide + H2O → Acrylate + NH3  (cytosol)
   Genes: vei:Veis_0353 or lagg:B0E33_10030

Subsystem: Styrene degradation